Reactions with no subsystem in Streptococcus mutans U138
Subsystem of AGORA2 Streptococcus mutans U138, a genome-scale metabolic model of Streptococcus mutans U138, version 2.01. It holds 12 reactions and 15 genes.

1. ATP synthase (four protons for one ATP), EC 3.6.3.14
   ADP [cytosol] + 4 H+ [extracellular space] + phosphate [cytosol] -> ATP [cytosol] + H2O [cytosol] + 3 H+ [cytosol]
   Genes: SMU60_RS09330 and unknown genes and SMU60_RS09325 and SMU60_RS09335 and unknown gene and (SMU60_RS09320 or I6L88_RS02085 [WP_002262939.1]) and SMU60_RS09340

2. cytochrome oxidase bd (ubiquinol-8: 2 protons), EC 1.10.3.14
   2 H+ [cytosol] + 0.5 O2 [cytosol] + Ubiquinol-8 [cytosol] -> H2O [cytosol] + 2 H+ [extracellular space] + Ubiquinone-8 [cytosol]
   Genes: unknown gene and SMU60_RS07725 and unknown genes and (SMU60_RS01100 or SMU60_RS07720)

3. Fe2 NAD oxidoreductase
   2 Fe2+ + H+ + NAD+ <-> 2 Fe3+ + NADH  (cytosol)
   Genes: SMU60_RS04625

4. bio1
   0.0079397 10-Formyltetrahydrofolate + 0.0079397 2-Demethylmenaquinone 8 + 0.0079397 5-Methyltetrahydrofolate + 0.0079397 acyl carrier protein + 0.0018061 Peptidoglycan polymer (n subunits) + 0.0079397 Adenosylcobalamin + 0.0018061 Anteisoheptadecanoyllipoteichoic acid (n=24), linked, unsubstituted + 0.0018061 Anteisoheptadecanoyllipoteichoic acid (n=24), linked, N-acetyl-D-glucosamine + 0.0018061 Anteisoheptadecanoyllipoteichoic acid (n=24), linked, D-alanine substituted + 0.0018061 Anteisoheptadecanoyllipoteichoic acid (n=24), linked, glucose substituted + 0.26756 L-alanine + 0.0079397 S-Adenosyl-L-methionine + 0.1934 L-arginine + 0.14833 L-asparagine + 0.14833 L-aspartate + 41.2914 ATP + 0.0079397 calcium(2+) + 0.0079397 Chloride + 0.0085871 cardiolipin (tetraoctadecanoyl, n-C18:0) + 0.0085871 cardiolipin (14-methyl-hexadecanoyl, anteiso-C17) + 0.0085871 cardiolipin (15-methyl-hexadecanoyl, iso-C17) + 0.0079397 CoA + 0.0079397 Co2+ + 0.026124 CTP + 0.0079397 Cu2+ + 0.056954 L-cysteine + 0.017013 dATP + 0.0098639 dCTP + 0.0098639 dGTP + DNA replication + 0.017013 dTTP + 0.0079397 FAD + 0.0079397 Fe2+ + 0.0079397 Fe3+ + 0.261 L-glutamine + 0.261 L-glutamate + 0.40933 Glycine + 0.0018061 glycerol teichoic acid (n=45), linked, unsubstituted + 0.0018061 glycerol teichoic acid (n=45), linked, D-ala substituted + 0.0018061 glycerol teichoic acid (n=45), linked, glucose substituted + 0.0079397 Reduced glutathione + 0.042403 GTP + 41.257 H+ + 0.081948 L-histidine + 0.0018061 Isoheptadecanoyllipoteichoic acid (n=24), linked, unsubstituted + 0.0018061 Isoheptadecanoyllipoteichoic acid (n=24), linked, N-acetyl-D-glucosamine + 0.0018061 Isoheptadecanoyllipoteichoic acid (n=24), linked, D-alanine substituted + 0.0018061 Isoheptadecanoyllipoteichoic acid (n=24), linked, glucose substituted + 0.27043 L-isoleucine + 0.0079397 potassium + 0.34746 L-leucine + 0.3237 L-lysine + 0.1135 L-methionine + 0.0079397 magnesium + 0.0079397 Mn2+ + 0.0079397 Menaquinone 8 + 0.0079397 NAD+ + 0.0079397 NADP+ + 0.0085871 phosphatidylethanolamine (dioctadecanoyl, n-C18:0) + 0.0085871 Phosphatidylethanolamine (14-methyl-hexadecanoyl, anteiso-C17) + 0.0085871 Phosphatidylethanolamine (15-methyl-hexadecanoyl, iso-C17) + 0.0085871 Phosphatidylglycerol (dioctadecanoyl, n-C18:0) + 0.0085871 Phosphatidylglycerol (14-methyl-hexadecanoyl, anteiso-C17) + 0.0085871 Phosphatidylglycerol (15-methyl-hexadecanoyl, iso-C17) + 0.17619 L-phenylalanine + 0.0079397 Protoheme + 0.16103 L-proline + Protein biosynthesis + 0.0079397 Putrescine + 0.0079397 Pyridoxal 5-phosphate + 0.0079397 Ubiquinone-8 + 0.0079397 Riboflavin + RNA transcription + 0.21675 L-serine + 0.0079397 Siroheme + 0.0079397 sulfate + 0.0079397 Spermidine + 0.0018061 Stearoyllipoteichoic acid (n=24), linked, unsubstituted + 0.0018061 Stearoyllipoteichoic acid (n=24), linked, N-acetyl-D-glucosamine + 0.0018061 Stearoyllipoteichoic acid (n=24), linked, D-alanine substituted + 0.0018061 Stearoyllipoteichoic acid (n=24), linked, glucose substituted + 0.0018061 minor teichoic acid (acetylgalactosamine glucose phosphate, n=30) + 0.0079397 5,6,7,8-Tetrahydrofolate + 0.0079397 Thiamine diphosphate + 0.18684 L-threonine + 0.054496 L-tryptophan + 0.11104 L-tyrosine + 0.0018061 Undecaprenyl diphosphate + 0.028225 UTP + 0.30772 L-valine + 0.0079397 Zinc -> 0.0072242 Peptidoglycan polymer (n-1 subunits) + 41.257 ADP + 0.0079397 apoprotein + Produced biomass + 0.0079397 Cobinamide + 0.0079397 5,6-Dimethylbenzimidazole + 45.354 H2O + 41.2491 phosphate + 0.1849 Diphosphate  (cytosol)

5. flavin reductase (NAD), EC 1.5.1.36, 1.5.1.41
   H+ + NADH + Riboflavin -> NAD+ + Reduced riboflavin  (cytosol)
   Genes: SMU60_RS05685

6. ferredoxin oxidoreductase, EC 1.18.1.2
   Reduced ferredoxin + NADP+ <-> Oxidized ferredoxin + H+ + NADPH  (cytosol)
   Genes: WP_002271153.1

7. NADH dehydrogenase (menaquinone-8 & 0 protons), EC 1.6.5.3
   H+ + Menaquinone 8 + NADH -> Menaquinol 8 + NAD+  (cytosol)
   Genes: WP_002269630.1 or WP_011074505.1

8. NADH dehydrogenase (ubiquinone-8 ), EC 1.6.5.3
   H+ + NADH + Ubiquinone-8 -> NAD+ + Ubiquinol-8  (cytosol)
   Genes: WP_011074505.1 or WP_002269630.1

9. NADH dehydrogenase (ubiquinone-8 & 3.5 protons), EC 1.6.5.3
   4.5 H+ [cytosol] + NADH [cytosol] + Ubiquinone-8 [cytosol] -> 3.5 H+ [extracellular space] + NAD+ [cytosol] + Ubiquinol-8 [cytosol]
   Genes: nox [WP_002268044.1]

10. NADH dehydrogenase (menaquinone-8 & 2 protons), EC 1.6.5.3
   3 H+ [cytosol] + Menaquinone 8 [cytosol] + NADH [cytosol] -> 2 H+ [extracellular space] + Menaquinol 8 [cytosol] + NAD+ [cytosol]
   Genes: nox [WP_002268044.1]

11. NADH dehydrogenase (demethylmenaquinone-8 & 2.8 protons), EC 1.6.5.3
   2-Demethylmenaquinone 8 [cytosol] + 3.8 H+ [cytosol] + NADH [cytosol] -> 2-Demethylmenaquinol 8 [cytosol] + 2.8 H+ [extracellular space] + NAD+ [cytosol]
   Genes: nox [WP_002268044.1]

12. NADH dehydrogenase (demethylmenaquinone-8 & 0 protons), EC 1.6.5.3
   2-Demethylmenaquinone 8 + H+ + NADH -> 2-Demethylmenaquinol 8 + NAD+  (cytosol)
   Genes: WP_011074505.1 or WP_002269630.1